v1 (niazchebuet/mazie_CH): Flavone and flavonol biosynthesis (part 6 of 8)
Organism: Zea mays
17 reactions and 89 genes.
The model file names no subsystems; reactions are grouped by the subsystem or pathway that their identifiers have in BiGG, VMH, KEGG or MetaCyc, so a group may be only a fragment of its pathway.

(continued) [GRMZM2G074395] or LOC100193773 [GRMZM2G043295] or LOC100274426 [GRMZM2G113653] or LOC100193773 [GRMZM2G043295] or LOC103635745 [GRMZM2G074331] or LOC100193773 [GRMZM2G043295] or LOC100191999 [GRMZM2G042865] or LOC100193773 [GRMZM2G043295] or LOC100382397 [GRMZM2G074631] or LOC100193773 [GRMZM2G043295] or LOC100383589 [GRMZM2G095807] or LOC100193773 [GRMZM2G043295] or LOC103636673 [GRMZM2G130119] or LOC100193773 [GRMZM2G043295] or LOC100282183 [GRMZM2G036409] or LOC100193773 [GRMZM2G043295] or LOC100381816 [GRMZM2G111344] or LOC100193773 [GRMZM2G043295] or LOC100272862 [GRMZM5G815665] or LOC100193773 [GRMZM2G043295] or LOC103632152 [GRMZM5G892627] or LOC100193773 [GRMZM2G043295] or LOC100384470 [GRMZM2G097030] or LOC100193773 [GRMZM2G043295] or LOC103633813 [GRMZM2G137980] or LOC100193773 [GRMZM2G043295] or LOC100280143 [GRMZM2G117878] or LOC100193773 [GRMZM2G043295] or LOC103633203 [GRMZM2G395508] or LOC100193773 [GRMZM2G043295] or LOC103633204 [GRMZM2G095261] or LOC100193773 [GRMZM2G043295] or LOC100282080 [GRMZM2G155911] or LOC100193773 [GRMZM2G043295] or GRMZM2G455075 or LOC100193773 [GRMZM2G043295] or LOC100193798 [GRMZM2G096412] or LOC100193773 [GRMZM2G043295] or LOC100279546 [GRMZM2G060993] or LOC100193773 [GRMZM2G043295] or LOC100382065 [GRMZM2G067361] or LOC100193773 [GRMZM2G043295] or LOC103630075 [GRMZM2G458776] or LOC100193773 [GRMZM2G043295] or LOC103630127 [GRMZM2G051474] or LOC100193773 [GRMZM2G043295] or LOC100217043 [GRMZM2G037545] or LOC100193773 [GRMZM2G043295] or LOC100273043 [GRMZM2G082037] or LOC100193773 [GRMZM2G043295] or GRMZM2G043695 or LOC100193773 [GRMZM2G043295] or AC206788.3_FGP015 or LOC100193773 [GRMZM2G043295] or LOC100282905 [GRMZM2G058314] or LOC100193773 [GRMZM2G043295] or LOC103626938 [GRMZM2G449019] or LOC100193773 [GRMZM2G043295] or GRMZM2G148277 or LOC100193773 [GRMZM2G043295] or LOC103627130 [GRMZM2G325014] or LOC100193773 [GRMZM2G043295] or LOC100273247 [GRMZM2G325023] or LOC100193773 [GRMZM2G043295] or LOC103627131 [GRMZM2G008935] or LOC100193773 [GRMZM2G043295] or AC200215.3_FGP002 or LOC100193773 [GRMZM2G043295] or LOC103628612 [GRMZM2G412335] or LOC100193773 [GRMZM2G043295] or LOC103628614 [GRMZM2G341770] or LOC100193773 [GRMZM2G043295] or GRMZM2G161625 or LOC100193773 [GRMZM2G043295] or LOC103628618 [GRMZM2G327662] or LOC100193773 [GRMZM2G043295] or GRMZM2G151332 or LOC100193773 [GRMZM2G043295] or LOC100277344 [GRMZM2G085054] or LOC100193773 [GRMZM2G043295] or LOC100281070 [GRMZM2G085854] or LOC100193773 [GRMZM2G043295] or LOC100281121 [GRMZM2G426415] or LOC100193773 [GRMZM2G043295] or LOC100285624 [GRMZM2G007012] or LOC100193773 [GRMZM2G043295] or LOC100216716 [GRMZM2G389944] or LOC100193773 [GRMZM2G043295] or LOC100192114 [GRMZM2G015709] or LOC100193773 [GRMZM2G043295] or LOC103654463 [GRMZM2G301148] or LOC100193773 [GRMZM2G043295] or LOC100383065 [GRMZM2G156026] or LOC100193773 [GRMZM2G043295] or LOC100281891 [GRMZM2G007795] or LOC100193773 [GRMZM2G043295] or AC184831.3_FGP003 or LOC100193773 [GRMZM2G043295] or GRMZM2G131928 or LOC100193773 [GRMZM2G043295] or LOC103649679 [GRMZM2G178209] or LOC100193773 [GRMZM2G043295] or LOC100281698 [GRMZM2G479038] or LOC100193773 [GRMZM2G043295] or LOC100281803 [GRMZM2G338465] or LOC100193773 [GRMZM2G043295] or LOC100279846 [GRMZM2G105991] or LOC100193773 [GRMZM2G043295] or LOC100381705 [GRMZM2G381025] or LOC100193773 [GRMZM2G043295] or GRMZM2G122072 or LOC100193773 [GRMZM2G043295] or LOC107546776 [GRMZM5G888620] or LOC100193773 [GRMZM2G043295] or LOC103645845 [GRMZM2G160523] or LOC100193773 [GRMZM2G043295] or GRMZM2G044884 or LOC100193773 [GRMZM2G043295] or LOC100273051 [GRMZM2G035755] or LOC100193773 [GRMZM2G043295] or LOC103647206 [GRMZM2G463996] or LOC100193773 [GRMZM2G043295] or LOC100194073 [GRMZM2G173926] or LOC100193773 [GRMZM2G043295] or GRMZM2G047910 or LOC100193773 [GRMZM2G043295] or LOC100192877 [GRMZM2G113794] or LOC100193773 [GRMZM2G043295] or LOC103647700 [GRMZM2G415973] or LOC100193773 [GRMZM2G043295] or LOC100217238 [GRMZM2G022242] or LOC100193773 [GRMZM2G043295] or LOC100191964 [GRMZM2G056335] or LOC100193773 [GRMZM2G043295] or LOC100191617 [GRMZM2G372068] or LOC100193773 [GRMZM2G043295] or LOC100283506 [GRMZM2G156127] or LOC100193773 [GRMZM2G043295] or LOC103649648 [GRMZM2G324466] or LOC100193773 [GRMZM2G043295] or GRMZM2G039129 or LOC100193773 [GRMZM2G043295] or bx9 or LOC100193773 [GRMZM2G043295] or LOC100382444 [GRMZM2G179063] or LOC100193773 [GRMZM2G043295] or LOC100283389 [GRMZM2G074395] or LOC100274426 [GRMZM2G113653] or LOC103635745 [GRMZM2G074331] or LOC100274426 [GRMZM2G113653] or LOC100191999 [GRMZM2G042865] or LOC100274426 [GRMZM2G113653] or LOC100382397 [GRMZM2G074631] or LOC100274426 [GRMZM2G113653] or LOC100383589 [GRMZM2G095807] or LOC100274426 [GRMZM2G113653] or LOC103636673 [GRMZM2G130119] or LOC100274426 [GRMZM2G113653] or LOC100282183 [GRMZM2G036409] or LOC100274426 [GRMZM2G113653] or LOC100381816 [GRMZM2G111344] or LOC100274426 [GRMZM2G113653] or LOC100272862 [GRMZM5G815665] or LOC100274426 [GRMZM2G113653] or LOC103632152 [GRMZM5G892627] or LOC100274426 [GRMZM2G113653] or LOC100384470 [GRMZM2G097030] or LOC100274426 [GRMZM2G113653] or LOC103633813 [GRMZM2G137980] or LOC100274426 [GRMZM2G113653] or LOC100280143 [GRMZM2G117878] or LOC100274426 [GRMZM2G113653] or LOC103633203 [GRMZM2G395508] or LOC100274426 [GRMZM2G113653] or LOC103633204 [GRMZM2G095261] or LOC100274426 [GRMZM2G113653] or LOC100282080 [GRMZM2G155911] or LOC100274426 [GRMZM2G113653] or GRMZM2G455075 or LOC100274426 [GRMZM2G113653] or LOC100193798 [GRMZM2G096412] or LOC100274426 [GRMZM2G113653] or LOC100279546 [GRMZM2G060993] or LOC100274426 [GRMZM2G113653] or LOC100382065 [GRMZM2G067361] or LOC100274426 [GRMZM2G113653] or LOC103630075 [GRMZM2G458776] or LOC100274426 [GRMZM2G113653] or LOC103630127 [GRMZM2G051474] or LOC100274426 [GRMZM2G113653] or LOC100217043 [GRMZM2G037545] or LOC100274426 [GRMZM2G113653] or LOC100273043 [GRMZM2G082037] or LOC100274426 [GRMZM2G113653] or GRMZM2G043695 or LOC100274426 [GRMZM2G113653] or AC206788.3_FGP015 or LOC100274426 [GRMZM2G113653] or LOC100282905 [GRMZM2G058314] or LOC100274426 [GRMZM2G113653] or LOC103626938 [GRMZM2G449019] or LOC100274426 [GRMZM2G113653] or GRMZM2G148277 or LOC100274426 [GRMZM2G113653] or LOC103627130 [GRMZM2G325014] or LOC100274426 [GRMZM2G113653] or LOC100273247 [GRMZM2G325023] or LOC100274426 [GRMZM2G113653] or LOC103627131 [GRMZM2G008935] or LOC100274426 [GRMZM2G113653] or AC200215.3_FGP002 or LOC100274426 [GRMZM2G113653] or LOC103628612 [GRMZM2G412335] or LOC100274426 [GRMZM2G113653] or LOC103628614 [GRMZM2G341770] or LOC100274426 [GRMZM2G113653] or GRMZM2G161625 or LOC100274426 [GRMZM2G113653] or LOC103628618 [GRMZM2G327662] or LOC100274426 [GRMZM2G113653] or GRMZM2G151332 or LOC100274426 [GRMZM2G113653] or LOC100277344 [GRMZM2G085054] or LOC100274426 [GRMZM2G113653] or LOC100281070 [GRMZM2G085854] or LOC100274426 [GRMZM2G113653] or LOC100281121 [GRMZM2G426415] or LOC100274426 [GRMZM2G113653] or LOC100285624 [GRMZM2G007012] or LOC100274426 [GRMZM2G113653] or LOC100216716 [GRMZM2G389944] or LOC100274426 [GRMZM2G113653] or LOC100192114 [GRMZM2G015709] or LOC100274426 [GRMZM2G113653] or LOC103654463 [GRMZM2G301148] or LOC100274426 [GRMZM2G113653] or LOC100383065 [GRMZM2G156026] or LOC100274426 [GRMZM2G113653] or LOC100281891 [GRMZM2G007795] or LOC100274426 [GRMZM2G113653] or AC184831.3_FGP003 or LOC100274426 [GRMZM2G113653] or GRMZM2G131928 or LOC100274426 [GRMZM2G113653] or LOC103649679 [GRMZM2G178209] or LOC100274426 [GRMZM2G113653] or LOC100281698 [GRMZM2G479038] or LOC100274426 [GRMZM2G113653] or LOC100281803 [GRMZM2G338465] or LOC100274426 [GRMZM2G113653] or LOC100279846 [GRMZM2G105991] or LOC100274426 [GRMZM2G113653] or LOC100381705 [GRMZM2G381025] or LOC100274426 [GRMZM2G113653] or GRMZM2G122072 or LOC100274426 [GRMZM2G113653] or LOC107546776 [GRMZM5G888620] or LOC100274426 [GRMZM2G113653] or LOC103645845 [GRMZM2G160523] or LOC100274426 [GRMZM2G113653] or GRMZM2G044884 or LOC100274426 [GRMZM2G113653] or LOC100273051 [GRMZM2G035755] or LOC100274426 [GRMZM2G113653] or LOC103647206 [GRMZM2G463996] or LOC100274426 [GRMZM2G113653] or LOC100194073 [GRMZM2G173926] or LOC100274426 [GRMZM2G113653] or GRMZM2G047910 or LOC100274426 [GRMZM2G113653] or LOC100192877 [GRMZM2G113794] or LOC100274426 [GRMZM2G113653] or LOC103647700 [GRMZM2G415973] or LOC100274426 [GRMZM2G113653] or LOC100217238 [GRMZM2G022242] or LOC100274426 [GRMZM2G113653] or LOC100191964 [GRMZM2G056335] or LOC100274426 [GRMZM2G113653] or LOC100191617 [GRMZM2G372068] or LOC100274426 [GRMZM2G113653] or LOC100283506 [GRMZM2G156127] or LOC100274426 [GRMZM2G113653] or LOC103649648 [GRMZM2G324466] or LOC100274426 [GRMZM2G113653] or GRMZM2G039129 or LOC100274426 [GRMZM2G113653] or bx9 or LOC100274426 [GRMZM2G113653] or LOC100382444 [GRMZM2G179063] or LOC100274426 [GRMZM2G113653] or LOC100283389 [GRMZM2G074395] or LOC103635745 [GRMZM2G074331] or LOC100191999 [GRMZM2G042865] or LOC103635745 [GRMZM2G074331] or LOC100382397 [GRMZM2G074631] or LOC103635745 [GRMZM2G074331] or LOC100383589 [GRMZM2G095807] or LOC103635745 [GRMZM2G074331] or LOC103636673 [GRMZM2G130119] or LOC103635745 [GRMZM2G074331] or LOC100282183 [GRMZM2G036409] or LOC103635745 [GRMZM2G074331] or LOC100381816 [GRMZM2G111344] or LOC103635745 [GRMZM2G074331] or LOC100272862 [GRMZM5G815665] or LOC103635745 [GRMZM2G074331] or LOC103632152 [GRMZM5G892627] or LOC103635745 [GRMZM2G074331] or LOC100384470 [GRMZM2G097030] or LOC103635745 [GRMZM2G074331] or LOC103633813 [GRMZM2G137980] or LOC103635745 [GRMZM2G074331] or LOC100280143 [GRMZM2G117878] or LOC103635745 [GRMZM2G074331] or LOC103633203 [GRMZM2G395508] or LOC103635745 [GRMZM2G074331] or LOC103633204 [GRMZM2G095261] or LOC103635745 [GRMZM2G074331] or LOC100282080 [GRMZM2G155911] or LOC103635745 [GRMZM2G074331] or GRMZM2G455075 or LOC103635745 [GRMZM2G074331] or LOC100193798 [GRMZM2G096412] or LOC103635745 [GRMZM2G074331] or LOC100279546 [GRMZM2G060993] or LOC103635745 [GRMZM2G074331] or LOC100382065 [GRMZM2G067361] or LOC103635745 [GRMZM2G074331] or LOC103630075 [GRMZM2G458776] or LOC103635745 [GRMZM2G074331] or LOC103630127 [GRMZM2G051474] or LOC103635745 [GRMZM2G074331] or LOC100217043 [GRMZM2G037545] or LOC103635745 [GRMZM2G074331] or LOC100273043 [GRMZM2G082037] or LOC103635745 [GRMZM2G074331] or GRMZM2G043695 or LOC103635745 [GRMZM2G074331] or AC206788.3_FGP015 or LOC103635745 [GRMZM2G074331] or LOC100282905 [GRMZM2G058314] or LOC103635745 [GRMZM2G074331] or LOC103626938 [GRMZM2G449019] or LOC103635745 [GRMZM2G074331] or GRMZM2G148277 or LOC103635745 [GRMZM2G074331] or LOC103627130 [GRMZM2G325014] or LOC103635745 [GRMZM2G074331] or LOC100273247 [GRMZM2G325023] or LOC103635745 [GRMZM2G074331] or LOC103627131 [GRMZM2G008935] or LOC103635745 [GRMZM2G074331] or AC200215.3_FGP002 or LOC103635745 [GRMZM2G074331] or LOC103628612 [GRMZM2G412335] or LOC103635745 [GRMZM2G074331] or LOC103628614 [GRMZM2G341770] or LOC103635745 [GRMZM2G074331] or GRMZM2G161625 or LOC103635745 [GRMZM2G074331] or LOC103628618 [GRMZM2G327662] or LOC103635745 [GRMZM2G074331] or GRMZM2G151332 or LOC103635745 [GRMZM2G074331] or LOC100277344 [GRMZM2G085054] or LOC103635745 [GRMZM2G074331] or LOC100281070 [GRMZM2G085854] or LOC103635745 [GRMZM2G074331] or LOC100281121 [GRMZM2G426415] or LOC103635745 [GRMZM2G074331] or LOC100285624 [GRMZM2G007012] or LOC103635745 [GRMZM2G074331] or LOC100216716 [GRMZM2G389944] or LOC103635745 [GRMZM2G074331] or LOC100192114 [GRMZM2G015709] or LOC103635745 [GRMZM2G074331] or LOC103654463 [GRMZM2G301148] or LOC103635745 [GRMZM2G074331] or LOC100383065 [GRMZM2G156026] or LOC103635745 [GRMZM2G074331] or LOC100281891 [GRMZM2G007795] or LOC103635745 [GRMZM2G074331] or AC184831.3_FGP003 or LOC103635745 [GRMZM2G074331] or GRMZM2G131928 or LOC103635745 [GRMZM2G074331] or LOC103649679 [GRMZM2G178209] or LOC103635745 [GRMZM2G074331] or LOC100281698 [GRMZM2G479038] or LOC103635745 [GRMZM2G074331] or LOC100281803 [GRMZM2G338465] or LOC103635745 [GRMZM2G074331] or LOC100279846 [GRMZM2G105991] or LOC103635745 [GRMZM2G074331] or LOC100381705 [GRMZM2G381025] or LOC103635745 [GRMZM2G074331] or GRMZM2G122072 or LOC103635745 [GRMZM2G074331] or LOC107546776 [GRMZM5G888620] or LOC103635745 [GRMZM2G074331] or LOC103645845 [GRMZM2G160523] or LOC103635745 [GRMZM2G074331] or GRMZM2G044884 or LOC103635745 [GRMZM2G074331] or LOC100273051 [GRMZM2G035755] or LOC103635745 [GRMZM2G074331] or LOC103647206 [GRMZM2G463996] or LOC103635745 [GRMZM2G074331] or LOC100194073 [GRMZM2G173926] or LOC103635745 [GRMZM2G074331] or GRMZM2G047910 or LOC103635745 [GRMZM2G074331] or LOC100192877 [GRMZM2G113794] or LOC103635745 [GRMZM2G074331] or LOC103647700 [GRMZM2G415973] or LOC103635745 [GRMZM2G074331] or LOC100217238 [GRMZM2G022242] or LOC103635745 [GRMZM2G074331] or LOC100191964 [GRMZM2G056335] or LOC103635745 [GRMZM2G074331] or LOC100191617 [GRMZM2G372068] or LOC103635745 [GRMZM2G074331] or LOC100283506 [GRMZM2G156127] or LOC103635745 [GRMZM2G074331] or LOC103649648 [GRMZM2G324466] or LOC103635745 [GRMZM2G074331] or GRMZM2G039129 or LOC103635745 [GRMZM2G074331] or bx9 or LOC103635745 [GRMZM2G074331] or LOC100382444 [GRMZM2G179063] or LOC103635745 [GRMZM2G074331] or LOC100283389 [GRMZM2G074395] or LOC100191999 [GRMZM2G042865] or LOC100382397 [GRMZM2G074631] or LOC100191999 [GRMZM2G042865] or LOC100383589 [GRMZM2G095807] or LOC100191999 [GRMZM2G042865] or LOC103636673 [GRMZM2G130119] or LOC100191999 [GRMZM2G042865] or LOC100282183 [GRMZM2G036409] or LOC100191999 [GRMZM2G042865] or LOC100381816 [GRMZM2G111344] or LOC100191999 [GRMZM2G042865] or LOC100272862 [GRMZM5G815665] or LOC100191999 [GRMZM2G042865] or LOC103632152 [GRMZM5G892627] or LOC100191999 [GRMZM2G042865] or LOC100384470 [GRMZM2G097030] or LOC100191999 [GRMZM2G042865] or LOC103633813 [GRMZM2G137980] or LOC100191999 [GRMZM2G042865] or LOC100280143 [GRMZM2G117878] or LOC100191999 [GRMZM2G042865] or LOC103633203 [GRMZM2G395508] or LOC100191999 [GRMZM2G042865] or LOC103633204 [GRMZM2G095261] or LOC100191999 [GRMZM2G042865] or LOC100282080 [GRMZM2G155911] or LOC100191999 [GRMZM2G042865] or GRMZM2G455075 or LOC100191999 [GRMZM2G042865] or LOC100193798 [GRMZM2G096412] or LOC100191999 [GRMZM2G042865] or LOC100279546 [GRMZM2G060993] or LOC100191999 [GRMZM2G042865] or LOC100382065 [GRMZM2G067361] or LOC100191999 [GRMZM2G042865] or LOC103630075 [GRMZM2G458776] or LOC100191999 [GRMZM2G042865] or LOC103630127 [GRMZM2G051474] or LOC100191999 [GRMZM2G042865] or LOC100217043 [GRMZM2G037545] or LOC100191999 [GRMZM2G042865] or LOC100273043 [GRMZM2G082037] or LOC100191999 [GRMZM2G042865] or GRMZM2G043695 or LOC100191999 [GRMZM2G042865] or AC206788.3_FGP015 or LOC100191999 [GRMZM2G042865] or LOC100282905 [GRMZM2G058314] or LOC100191999 [GRMZM2G042865] or LOC103626938 [GRMZM2G449019] or LOC100191999 [GRMZM2G042865] or GRMZM2G148277 or LOC100191999 [GRMZM2G042865] or LOC103627130 [GRMZM2G325014] or LOC100191999 [GRMZM2G042865] or LOC100273247 [GRMZM2G325023] or LOC100191999 [GRMZM2G042865] or LOC103627131 [GRMZM2G008935] or LOC100191999 [GRMZM2G042865] or AC200215.3_FGP002 or LOC100191999 [GRMZM2G042865] or LOC103628612 [GRMZM2G412335] or LOC100191999 [GRMZM2G042865] or LOC103628614 [GRMZM2G341770] or LOC100191999 [GRMZM2G042865] or GRMZM2G161625 or LOC100191999 [GRMZM2G042865] or LOC103628618 [GRMZM2G327662] or LOC100191999 [GRMZM2G042865] or GRMZM2G151332 or LOC100191999 [GRMZM2G042865] or LOC100277344 [GRMZM2G085054] or LOC100191999 [GRMZM2G042865] or LOC100281070 [GRMZM2G085854] or LOC100191999 [GRMZM2G042865] or LOC100281121 [GRMZM2G426415] or LOC100191999 [GRMZM2G042865] or LOC100285624 [GRMZM2G007012] or LOC100191999 [GRMZM2G042865] or LOC100216716 [GRMZM2G389944] or LOC100191999 [GRMZM2G042865] or LOC100192114 [GRMZM2G015709] or LOC100191999 [GRMZM2G042865] or LOC103654463 [GRMZM2G301148] or LOC100191999 [GRMZM2G042865] or LOC100383065 [GRMZM2G156026] or LOC100191999 [GRMZM2G042865] or LOC100281891 [GRMZM2G007795] or LOC100191999 [GRMZM2G042865] or AC184831.3_FGP003 or LOC100191999 [GRMZM2G042865] or GRMZM2G131928 or LOC100191999 [GRMZM2G042865] or LOC103649679 [GRMZM2G178209] or LOC100191999 [GRMZM2G042865] or LOC100281698 [GRMZM2G479038] or LOC100191999 [GRMZM2G042865] or LOC100281803 [GRMZM2G338465] or LOC100191999 [GRMZM2G042865] or LOC100279846 [GRMZM2G105991] or LOC100191999 [GRMZM2G042865] or LOC100381705 [GRMZM2G381025] or LOC100191999 [GRMZM2G042865] or GRMZM2G122072 or LOC100191999 [GRMZM2G042865] or LOC107546776 [GRMZM5G888620] or LOC100191999 [GRMZM2G042865] or LOC103645845 [GRMZM2G160523] or LOC100191999 [GRMZM2G042865] or GRMZM2G044884 or LOC100191999 [GRMZM2G042865] or LOC100273051 [GRMZM2G035755] or LOC100191999 [GRMZM2G042865] or LOC103647206 [GRMZM2G463996] or LOC100191999 [GRMZM2G042865] or LOC100194073 [GRMZM2G173926] or LOC100191999 [GRMZM2G042865] or GRMZM2G047910 or LOC100191999 [GRMZM2G042865] or LOC100192877 [GRMZM2G113794] or LOC100191999 [GRMZM2G042865] or LOC103647700 [GRMZM2G415973] or LOC100191999 [GRMZM2G042865] or LOC100217238 [GRMZM2G022242] or LOC100191999 [GRMZM2G042865] or LOC100191964 [GRMZM2G056335] or LOC100191999 [GRMZM2G042865] or LOC100191617 [GRMZM2G372068] or LOC100191999 [GRMZM2G042865] or LOC100283506 [GRMZM2G156127] or LOC100191999 [GRMZM2G042865] or LOC103649648 [GRMZM2G324466] or LOC100191999 [GRMZM2G042865] or GRMZM2G039129 or LOC100191999 [GRMZM2G042865] or bx9 or LOC100191999 [GRMZM2G042865] or LOC100382444 [GRMZM2G179063] or LOC100191999 [GRMZM2G042865] or LOC100283389 [GRMZM2G074395] or LOC100382397 [GRMZM2G074631] or LOC100383589 [GRMZM2G095807] or LOC100382397 [GRMZM2G074631] or LOC103636673 [GRMZM2G130119] or LOC100382397 [GRMZM2G074631] or LOC100282183 [GRMZM2G036409] or LOC100382397 [GRMZM2G074631] or LOC100381816 [GRMZM2G111344] or LOC100382397 [GRMZM2G074631] or LOC100272862 [GRMZM5G815665] or LOC100382397 [GRMZM2G074631] or LOC103632152 [GRMZM5G892627] or LOC100382397 [GRMZM2G074631] or LOC100384470 [GRMZM2G097030] or LOC100382397 [GRMZM2G074631] or LOC103633813 [GRMZM2G137980] or LOC100382397 [GRMZM2G074631] or LOC100280143 [GRMZM2G117878] or LOC100382397 [GRMZM2G074631] or LOC103633203 [GRMZM2G395508] or LOC100382397 [GRMZM2G074631] or LOC103633204 [GRMZM2G095261] or LOC100382397 [GRMZM2G074631] or LOC100282080 [GRMZM2G155911] or LOC100382397 [GRMZM2G074631] or GRMZM2G455075 or LOC100382397 [GRMZM2G074631] or LOC100193798 [GRMZM2G096412] or LOC100382397 [GRMZM2G074631] or LOC100279546 [GRMZM2G060993] or LOC100382397 [GRMZM2G074631] or LOC100382065 [GRMZM2G067361] or LOC100382397 [GRMZM2G074631] or LOC103630075 [GRMZM2G458776] or LOC100382397 [GRMZM2G074631] or LOC103630127 [GRMZM2G051474] or LOC100382397 [GRMZM2G074631] or LOC100217043 [GRMZM2G037545] or LOC100382397 [GRMZM2G074631] or LOC100273043 [GRMZM2G082037] or LOC100382397 [GRMZM2G074631] or GRMZM2G043695 or LOC100382397 [GRMZM2G074631] or AC206788.3_FGP015 or LOC100382397 [GRMZM2G074631] or LOC100282905 [GRMZM2G058314] or LOC100382397 [GRMZM2G074631] or LOC103626938 [GRMZM2G449019] or LOC100382397 [GRMZM2G074631] or GRMZM2G148277 or LOC100382397 [GRMZM2G074631] or LOC103627130 [GRMZM2G325014] or LOC100382397 [GRMZM2G074631] or LOC100273247 [GRMZM2G325023] or LOC100382397 [GRMZM2G074631] or LOC103627131 [GRMZM2G008935] or LOC100382397 [GRMZM2G074631] or AC200215.3_FGP002 or LOC100382397 [GRMZM2G074631] or LOC103628612 [GRMZM2G412335] or LOC100382397 [GRMZM2G074631] or LOC103628614 [GRMZM2G341770] or LOC100382397 [GRMZM2G074631] or GRMZM2G161625 or LOC100382397 [GRMZM2G074631] or LOC103628618 [GRMZM2G327662] or LOC100382397 [GRMZM2G074631] or GRMZM2G151332 or LOC100382397 [GRMZM2G074631] or LOC100277344 [GRMZM2G085054] or LOC100382397 [GRMZM2G074631] or LOC100281070 [GRMZM2G085854] or LOC100382397 [GRMZM2G074631] or LOC100281121 [GRMZM2G426415] or LOC100382397 [GRMZM2G074631] or LOC100285624 [GRMZM2G007012] or LOC100382397 [GRMZM2G074631] or LOC100216716 [GRMZM2G389944] or LOC100382397 [GRMZM2G074631] or LOC100192114 [GRMZM2G015709] or LOC100382397 [GRMZM2G074631] or LOC103654463 [GRMZM2G301148] or LOC100382397 [GRMZM2G074631] or LOC100383065 [GRMZM2G156026] or LOC100382397 [GRMZM2G074631] or LOC100281891 [GRMZM2G007795] or LOC100382397 [GRMZM2G074631] or AC184831.3_FGP003 or LOC100382397 [GRMZM2G074631] or GRMZM2G131928 or LOC100382397 [GRMZM2G074631] or LOC103649679 [GRMZM2G178209] or LOC100382397 [GRMZM2G074631] or LOC100281698 [GRMZM2G479038] or LOC100382397 [GRMZM2G074631] or LOC100281803 [GRMZM2G338465] or LOC100382397 [GRMZM2G074631] or LOC100279846 [GRMZM2G105991] or LOC100382397 [GRMZM2G074631] or LOC100381705 [GRMZM2G381025] or LOC100382397 [GRMZM2G074631] or GRMZM2G122072 or LOC100382397 [GRMZM2G074631] or LOC107546776 [GRMZM5G888620] or LOC100382397 [GRMZM2G074631] or LOC103645845 [GRMZM2G160523] or LOC100382397 [GRMZM2G074631] or GRMZM2G044884 or LOC100382397 [GRMZM2G074631] or LOC100273051 [GRMZM2G035755] or LOC100382397 [GRMZM2G074631] or LOC103647206 [GRMZM2G463996] or LOC100382397 [GRMZM2G074631] or LOC100194073 [GRMZM2G173926] or LOC100382397 [GRMZM2G074631] or GRMZM2G047910 or LOC100382397 [GRMZM2G074631] or LOC100192877 [GRMZM2G113794] or LOC100382397 [GRMZM2G074631] or LOC103647700 [GRMZM2G415973] or LOC100382397 [GRMZM2G074631] or LOC100217238 [GRMZM2G022242] or LOC100382397 [GRMZM2G074631] or LOC100191964 [GRMZM2G056335] or LOC100382397 [GRMZM2G074631] or LOC100191617 [GRMZM2G372068] or LOC100382397 [GRMZM2G074631] or LOC100283506 [GRMZM2G156127] or LOC100382397 [GRMZM2G074631] or LOC103649648 [GRMZM2G324466] or LOC100382397 [GRMZM2G074631] or GRMZM2G039129 or LOC100382397 [GRMZM2G074631] or bx9 or LOC100382397 [GRMZM2G074631] or LOC100382444 [GRMZM2G179063] or LOC100382397 [GRMZM2G074631] or LOC100283389 [GRMZM2G074395] or LOC100383589 [GRMZM2G095807] or LOC103636673 [GRMZM2G130119] or LOC100383589 [GRMZM2G095807] or LOC100282183 [GRMZM2G036409] or LOC100383589 [GRMZM2G095807] or LOC100381816 [GRMZM2G111344] or LOC100383589 [GRMZM2G095807] or LOC100272862 [GRMZM5G815665] or LOC100383589 [GRMZM2G095807] or LOC103632152 [GRMZM5G892627] or LOC100383589 [GRMZM2G095807] or LOC100384470 [GRMZM2G097030] or LOC100383589 [GRMZM2G095807] or LOC103633813 [GRMZM2G137980] or LOC100383589 [GRMZM2G095807] or LOC100280143 [GRMZM2G117878] or LOC100383589 [GRMZM2G095807] or LOC103633203 [GRMZM2G395508] or LOC100383589 [GRMZM2G095807] or LOC103633204 [GRMZM2G095261] or LOC100383589 [GRMZM2G095807] or LOC100282080 [GRMZM2G155911] or LOC100383589 [GRMZM2G095807] or GRMZM2G455075 or LOC100383589 [GRMZM2G095807] or LOC100193798 [GRMZM2G096412] or LOC100383589 [GRMZM2G095807] or LOC100279546 [GRMZM2G060993] or LOC100383589 [GRMZM2G095807] or LOC100382065 [GRMZM2G067361] or LOC100383589 [GRMZM2G095807] or LOC103630075 [GRMZM2G458776] or LOC100383589 [GRMZM2G095807] or LOC103630127 [GRMZM2G051474] or LOC100383589 [GRMZM2G095807] or LOC100217043 [GRMZM2G037545] or LOC100383589 [GRMZM2G095807] or LOC100273043 [GRMZM2G082037] or LOC100383589 [GRMZM2G095807] or GRMZM2G043695 or LOC100383589 [GRMZM2G095807] or AC206788.3_FGP015 or LOC100383589 [GRMZM2G095807] or LOC100282905 [GRMZM2G058314] or LOC100383589 [GRMZM2G095807] or LOC103626938 [GRMZM2G449019] or LOC100383589 [GRMZM2G095807] or GRMZM2G148277 or LOC100383589 [GRMZM2G095807] or LOC103627130 [GRMZM2G325014] or LOC100383589 [GRMZM2G095807] or LOC100273247 [GRMZM2G325023] or LOC100383589 [GRMZM2G095807] or LOC103627131 [GRMZM2G008935] or LOC100383589 [GRMZM2G095807] or AC200215.3_FGP002 or LOC100383589 [GRMZM2G095807] or LOC103628612 [GRMZM2G412335] or LOC100383589 [GRMZM2G095807] or LOC103628614 [GRMZM2G341770] or LOC100383589 [GRMZM2G095807] or GRMZM2G161625 or LOC100383589 [GRMZM2G095807] or LOC103628618 [GRMZM2G327662] or LOC100383589 [GRMZM2G095807] or GRMZM2G151332 or LOC100383589 [GRMZM2G095807] or LOC100277344 [GRMZM2G085054] or LOC100383589 [GRMZM2G095807] or LOC100281070 [GRMZM2G085854] or LOC100383589 [GRMZM2G095807] or LOC100281121 [GRMZM2G426415] or LOC100383589 [GRMZM2G095807] or LOC100285624 [GRMZM2G007012]